Transport between a and c in Toxoplasma gondii ME49
Subsystem of iTgo2020_krishnan (maureencarey/paradigm), a genome-scale metabolic model of Toxoplasma gondii ME49. It holds 74 reactions.

reaction | equation | compartment | EC | gene rule | PMID
T_a_to_c_C00001_a | H2O [apicoplast] <-> H2O [cytosol] | several | - | - | -
T_a_to_c_C00007_a | Oxygen [apicoplast] <-> Oxygen [cytosol] | several | - | - | -
T_a_to_c_C00009_a | Orthophosphate [apicoplast] <-> Orthophosphate [cytosol] | several | - | - | -
T_a_to_c_C00011_a | CO2 [apicoplast] <-> CO2 [cytosol] | several | - | - | -
T_a_to_c_C00013_a | Diphosphate [apicoplast] <-> Diphosphate [cytosol] | several | - | - | -
T_a_to_c_C00014_a | Ammonia [apicoplast] <-> Ammonia [cytosol] | several | - | - | -
T_a_to_c_C00019_a | S-Adenosyl-L-methionine [apicoplast] <-> S-Adenosyl-L-methionine [cytosol] | several | - | - | -
T_a_to_c_C00022_a | Pyruvate [apicoplast] <-> Pyruvate [cytosol] | several | - | - | -
T_a_to_c_C00025_a | L-Glutamate [apicoplast] <-> L-Glutamate [cytosol] | several | - | - | -
T_a_to_c_C00026_a | 2-Oxoglutarate [apicoplast] <-> 2-Oxoglutarate [cytosol] | several | - | - | -
T_a_to_c_C00027_a | Hydrogen peroxide [apicoplast] <-> Hydrogen peroxide [cytosol] | several | - | - | -
T_a_to_c_C00030_a: T a to c C00030 | Reduced acceptor [apicoplast] <-> Reduced acceptor [cytosol] | several | - | - | -
T_a_to_c_C00032_a | Heme [apicoplast] <-> Heme [cytosol] | several | - | - | -
T_a_to_c_C00041_a | L-Alanine [apicoplast] <-> L-Alanine [cytosol] | several | - | - | -
T_a_to_c_C00051_a | Glutathione [apicoplast] <-> Glutathione [cytosol] | several | - | - | -
T_a_to_c_C00064_a | L-Glutamine [apicoplast] <-> L-Glutamine [cytosol] | several | - | - | -
T_a_to_c_C00065_a | L-Serine [apicoplast] <-> L-Serine [cytosol] | several | - | - | -
T_a_to_c_C00073_a | L-Methionine [apicoplast] <-> L-Methionine [cytosol] | several | - | - | -
T_a_to_c_C00080_a | H+ [apicoplast] <-> H+ [cytosol] | several | - | - | -
T_a_to_c_C00082_a | L-Tyrosine [apicoplast] <-> L-Tyrosine [cytosol] | several | - | - | -
T_a_to_c_C00097_a | L-Cysteine [apicoplast] <-> L-Cysteine [cytosol] | several | - | - | -
T_a_to_c_C00101_a | Tetrahydrofolate [apicoplast] <-> Tetrahydrofolate [cytosol] | several | - | - | -
T_a_to_c_C00123_a | L-Leucine [apicoplast] <-> L-Leucine [cytosol] | several | - | - | -
T_a_to_c_C00127_a | Glutathione disulfide [apicoplast] <-> Glutathione disulfide [cytosol] | several | - | - | -
T_a_to_c_C00143_a | 5,10-Methylenetetrahydrofolate [apicoplast] <-> 5,10-Methylenetetrahydrofolate [cytosol] | several | - | - | -
T_a_to_c_C00148_a | L-Proline [apicoplast] <-> L-Proline [cytosol] | several | - | - | -
T_a_to_c_C00158_a | Citrate [apicoplast] <-> Citrate [cytosol] | several | - | - | -
T_a_to_c_C00189_a | Ethanolamine [apicoplast] <-> Ethanolamine [cytosol] | several | - | - | -
T_a_to_c_C00212_a | Adenosine [apicoplast] <-> Adenosine [cytosol] | several | - | - | -
T_a_to_c_C00214_a | Thymidine [apicoplast] <-> Thymidine [cytosol] | several | - | - | -
T_a_to_c_C00242_a | Guanine [apicoplast] <-> Guanine [cytosol] | several | - | - | -
T_a_to_c_C00249_a | Hexadecanoic acid [apicoplast] <-> Hexadecanoic acid [cytosol] | several | - | - | -
T_a_to_c_C00288_a | HCO3- [apicoplast] <-> HCO3- [cytosol] | several | - | - | -
T_a_to_c_C00294_a | Inosine [apicoplast] <-> Inosine [cytosol] | several | - | - | -
T_a_to_c_C00299_a | Uridine [apicoplast] <-> Uridine [cytosol] | several | - | - | -
T_a_to_c_C00311_a | Isocitrate [apicoplast] <-> Isocitrate [cytosol] | several | - | - | -
T_a_to_c_C00330_a | Deoxyguanosine [apicoplast] <-> Deoxyguanosine [cytosol] | several | - | - | -
T_a_to_c_C00387_a | Guanosine [apicoplast] <-> Guanosine [cytosol] | several | - | - | -
T_a_to_c_C00417_a | cis-Aconitate [apicoplast] <-> cis-Aconitate [cytosol] | several | - | - | -
T_a_to_c_C00430_a | 5-Aminolevulinate [apicoplast] <-> 5-Aminolevulinate [cytosol] | several | - | - | -
T_a_to_c_C00475_a | Cytidine [apicoplast] <-> Cytidine [cytosol] | several | - | - | -
T_a_to_c_C00526_a | Deoxyuridine [apicoplast] <-> Deoxyuridine [cytosol] | several | - | - | -
T_a_to_c_C00559_a | Deoxyadenosine [apicoplast] <-> Deoxyadenosine [cytosol] | several | - | - | -
T_a_to_c_C00704_a | O2.- [apicoplast] <-> O2.- [cytosol] | several | - | - | -
T_a_to_c_C00712_a | (9Z)-Octadecenoic acid [apicoplast] <-> (9Z)-Octadecenoic acid [cytosol] | several | - | - | -
T_a_to_c_C00881_a | Deoxycytidine [apicoplast] <-> Deoxycytidine [cytosol] | several | - | - | -
T_a_to_c_C00931_a | Porphobilinogen [apicoplast] <-> Porphobilinogen [cytosol] | several | - | - | -
T_a_to_c_C01024_a | Hydroxymethylbilane [apicoplast] <-> Hydroxymethylbilane [cytosol] | several | - | - | -
T_a_to_c_C01051_a | Uroporphyrinogen III [apicoplast] <-> Uroporphyrinogen III [cytosol] | several | - | - | -
T_a_to_c_C01157_a | Hydroxyproline [apicoplast] <-> Hydroxyproline [cytosol] | several | - | - | -
T_a_to_c_C01449_a | Queuine [apicoplast] <-> Queuine [cytosol] | several | - | - | -
T_a_to_c_C01528_a | Hydrogen selenide [apicoplast] <-> Hydrogen selenide [cytosol] | several | - | - | -
T_a_to_c_C01530_a | Octadecanoic acid [apicoplast] <-> Octadecanoic acid [cytosol] | several | - | - | -
T_a_to_c_C01762_a | Xanthosine [apicoplast] <-> Xanthosine [cytosol] | several | - | - | -
T_a_to_c_C02679_a | Dodecanoic acid [apicoplast] <-> Dodecanoic acid [cytosol] | several | - | - | -
T_a_to_c_C03150_a | Nicotinamide-beta-riboside [apicoplast] <-> Nicotinamide-beta-riboside [cytosol] | several | - | - | -
T_a_to_c_C03263_a | Coproporphyrinogen III [apicoplast] <-> Coproporphyrinogen III [cytosol] | several | - | - | -
T_a_to_c_C03912_a | (S)-1-Pyrroline-5-carboxylate [apicoplast] <-> (S)-1-Pyrroline-5-carboxylate [cytosol] | several | - | - | -
T_a_to_c_C04281_a | L-1-Pyrroline-3-hydroxy-5-carboxylate [apicoplast] <-> L-1-Pyrroline-3-hydroxy-5-carboxylate [cytosol] | several | - | - | -
T_a_to_c_C04742_a | (15S)-15-Hydroxy-5,8,11-cis-13-trans-eicosatetraenoate [apicoplast] <-> (15S)-15-Hydroxy-5,8,11-cis-13-trans-eicosatetraenoate [cytosol] | several | - | - | -
T_a_to_c_C04805_a | 5(S)-HETE [apicoplast] <-> 5(S)-HETE [cytosol] | several | - | - | -
T_a_to_c_C05198_a | 5-Deoxyadenosine [apicoplast] <-> 5-Deoxyadenosine [cytosol] | several | - | - | -
T_a_to_c_C05356_a | 5(S)-HPETE [apicoplast] <-> 5(S)-HPETE [cytosol] | several | - | - | -
T_a_to_c_C05379_a | Oxalosuccinate [apicoplast] <-> Oxalosuccinate [cytosol] | several | - | - | -
T_a_to_c_C05688_a | L-Selenocysteine [apicoplast] <-> L-Selenocysteine [cytosol] | several | - | - | -
T_a_to_c_C05689_a | Se-Methyl-L-selenocysteine [apicoplast] <-> Se-Methyl-L-selenocysteine [cytosol] | several | - | - | -
T_a_to_c_C05703_a | Methaneselenol [apicoplast] <-> Methaneselenol [cytosol] | several | - | - | -
T_a_to_c_C05766_a | Uroporphyrinogen I [apicoplast] <-> Uroporphyrinogen I [cytosol] | several | - | - | -
T_a_to_c_C05768_a | Coproporphyrinogen I [apicoplast] <-> Coproporphyrinogen I [cytosol] | several | - | - | -
T_a_to_c_C05841_a | Nicotinate D-ribonucleoside [apicoplast] <-> Nicotinate D-ribonucleoside [cytosol] | several | - | - | -
T_a_to_c_C05966_a | 15(S)-HPETE [apicoplast] <-> 15(S)-HPETE [cytosol] | several | - | - | -
T_a_to_c_C06424_a | Tetradecanoic acid [apicoplast] <-> Tetradecanoic acid [cytosol] | several | - | - | -
T_a_to_c_C08362_a | (9Z)-Hexadecenoic acid [apicoplast] <-> (9Z)-Hexadecenoic acid [cytosol] | several | - | - | -
T_a_to_c_C17023_a | Sulfur donor [apicoplast] <-> Sulfur donor [cytosol] | several | - | - | -